Pyruvate metabolism in Haemophilus influenzae PittEE
Subsystem of 374930.9 (emmamglass/PATHGENN), a genome-scale metabolic model of Haemophilus influenzae PittEE. It holds 8 reactions and 14 genes.
The model file names no subsystems; reactions are grouped by the subsystem or pathway that their identifiers have in BiGG, VMH, KEGG or MetaCyc, so a group may be only a fragment of its pathway.
Identifiers like hic:NTHIC486_01391 are KEGG genes, often of other species, which seem to stand in for this genome's matching genes.

- (R)-S-Lactoylglutathione + H2O ⇌ GSH + H+ + D-Lactate in the cytosol. Glyoxalase Ii (EC 3.1.2.6), encoded by hic:NTHIC486_01391 or hif:HIBPF_06550 or msq:BKP64_05115 or hip:CGSHiEE_03735.
- (R)-S-Lactoylglutathione ⇌ GSH + 2-Oxopropanal in the cytosol. (R)-S-Lactoylglutathione methylglyoxal-lyase (isomerizing) (EC 4.4.1.5), encoded by hip:CGSHiEE_01415.
- D-Lactate + NAD ⇌ NADH + Pyruvate + H+ in the cytosol. D-Lactate Dehydrogenase (EC 1.1.1.28), encoded by hip:CGSHiEE_03810 or hie:R2846_0562 or hin:HI0085.
- NTP + Pyruvate ⇌ NDP + Phosphoenolpyruvate + H+ in the cytosol. NTP:pyruvate O2-phosphotransferase (EC 2.7.1.40), encoded by hit:NTHI1479.
- H2O + CO2 + Phosphoenolpyruvate ⇌ Phosphate + Oxaloacetate + H+ in the cytosol. Phosphoenolpyruvate Carboxylase (EC 4.1.1.31), encoded by hip:CGSHiEE_05850.
- CoA + Pyruvate ⇌ Acetyl-CoA + Formate in the cytosol. Pyruvate Formate Lyase (EC 2.3.1.54), encoded by bhud:A6A11_07110 or hin:HI0180.
- L-Lactate + 2 Cytochrome c3+ ⇌ Pyruvate + 2 H+ + 2 Cytochrome c2+ in the cytosol. L-Lactate Dehydrogenase (Ferricytochrome) (EC 1.1.2.3), encoded by hip:CGSHiEE_03345.
- NADP + L-Malate ⇌ NADPH + CO2 + Pyruvate in the cytosol. Malate Dehydrogenase (Oxaloacetate Decarboxylating) (Nadp+) (EC 1.1.1.40), encoded by hip:CGSHiEE_03975.